One subsystem of KBase model GCF_000737575.1, a genome-scale metabolic model of Synechococcus sp. KORDI-49: 18 reactions and 8 genes.
The model file names no subsystems; reactions are grouped by the subsystem or pathway that their identifiers have in BiGG, VMH, KEGG or MetaCyc, so a group may be only a fragment of its pathway.

- H2O + Phosphoenolpyruvate + D-Arabinose5-phosphate → Phosphate + 3-Deoxy-D-manno-octulosonate8-phosphate in the cytosol. phosphoenolpyruvate:D-arabinose-5-phosphate C-(1-carboxyvinyl)transferase (phosphate-hydrolysing, 2-carboxy-2-oxoethyl-forming) (EC 2.5.1.55, 4.1.2.16), encoded by KR49_RS09065.
- H2O + 3-Deoxy-D-manno-octulosonate8-phosphate → Phosphate + KDO in the cytosol. 3-Deoxy-D-manno-octulosonate-8-phosphate 8-phosphohydrolase (EC 3.1.3.45), encoded by KR49_RS09095.
- CTP + KDO → PPi + H+ + CMP-KDO in the cytosol. CTP:3-deoxy-D-manno-octulosonate cytidylyltransferase (EC 2.7.7.38), encoded by KR49_RS09090.
- CMP-KDO + KDO-lipid IV(A) → CMP + H+ + kdo2-lipid iva in the cytosol. CMP-3-deoxy-D-manno-oct-2-ulosonate:(KDO)-lipid IVA 3-deoxy-D-manno-oct-2-ulosonate transferase (EC 2.4.99.13), no gene assigned.
- kdo2-lipid iva + Dodecanoyl-ACP → Lauroyl-KDO2-lipid IV(A) + ACP in the cytosol. Endotoxin Synthesis (lauroyl transferase) (EC 2.3.1.-, 2.3.1.241), no gene assigned.
- Lauroyl-KDO2-lipid IV(A) + Myristoyl-ACP → kdo2-lipid a + ACP in the cytosol. Endotoxin Synthesis (myristoyl transferase) (EC 2.3.1.-), no gene assigned.
- CMP-KDO + Lipid IV(A) → CMP + H+ + KDO-lipid IV(A) in the cytosol. CMP-3-deoxy-D-manno-oct-2-ulosonate:lipid IVA 3-deoxy-D-manno-oct-2-ulosonate transferase (EC 2.4.99.12), no gene assigned.
- UDP-N-acetylglucosamine + H+ + HMA → UDP-3-O-(beta-hydroxymyristoyl)-N-acetylglucosamine + ACP in the cytosol. (R)-3-Hydroxytetradecanoly-[acyl-carrier-protein]:UDP-N-acetyl-glucosamine 3-O-(3-hydroxytetradecanoyl)transferase (EC 2.3.1.129), encoded by KR49_RS05370.
- H2O + UDP-3-O-(beta-hydroxymyristoyl)-N-acetylglucosamine ⇌ Acetate + UDP-3-O-(beta-hydroxymyristoyl)-D-glucosamine in the cytosol. UDP-3-O-[(3R)-3-hydroxymyristoyl]-N-acetylglucosamine amidohydrolase (EC 3.5.1.108), encoded by KR49_RS05380.
- UDP-3-O-(beta-hydroxymyristoyl)-D-glucosamine + HMA → UDP-2,3-bis(3-hydroxytetradecanoyl)glucosamine + ACP in the cytosol. (3R)-3-hydroxymyristoyl-[acyl-carrier protein]:UDP-3-O-[(3R)-3-hydroxymyristoyl]-alpha-D-glucosamine N-acetyltransferase (EC 2.3.1.191), encoded by KR49_RS04010.
- UDP-2,3-bis(3-hydroxytetradecanoyl)glucosamine + Lipid X ⇌ UDP + Lipid A disaccharide in the cytosol. UDP-2,3-bis(3-hydroxytetradecanoyl)glucosamine:2,3-bis-(3-hydroxytetradecanoyl)-alpha-D-glucosaminyl-1-phosphate 2,3-bis(3-hydroxytetradecanoyl)-glucosaminyltransferase (EC 2.4.1.182), encoded by KR49_RS05365 and KR49_RS06105.
- ATP + Lipid A disaccharide → ADP + H+ + Lipid IV(A) in the cytosol. ATP:2,3,2',3'-tetrakis(3-hydroxytetradecanoyl)-D-glucosaminyl-beta-D-1,6-glucosaminyl-alpha-phosphate 4-O'-phosphotransferase (EC 2.7.1.130), no gene assigned.
- H2O + UDP-2,3-bis(3-hydroxytetradecanoyl)glucosamine → 2 H+ + UMP + Lipid X in the cytosol. UDP-2,3-bis[(3R)-3-hydroxymyristoyl]-alpha-D-glucosamine 2,3-bis[(3R)-3-hydroxymyristoyl]-beta-D-glucosaminyl 1-phosphate phosphohydrolase (EC 3.6.1.54), no gene assigned.
- Sedoheptulose7-phosphate → D-Glycero-D-manno-heptose7-phosphate in the cytosol. D-glycero-beta-D-manno-heptose-7-phosphate aldose-ketose-isomerase (EC 5.3.1.28), no gene assigned.
- ATP + D-Glycero-D-manno-heptose7-phosphate → ADP + H+ + D-Glycero-D-manno-heptose1-7-bisphosphate in the cytosol. ATP:D-glycero-beta-D-manno-heptose 7-phosphate 1-phosphotransferase (EC 2.7.1.167), no gene assigned.
- H2O + D-Glycero-D-manno-heptose1-7-bisphosphate → Phosphate + D-Glycero-D-manno-heptose1-phosphate in the cytosol. D-glycero-beta-D-manno-heptose 1,7-bisphosphate 7-phosphohydrolase (EC 3.1.3.82), no gene assigned.
- ATP + D-Glycero-D-manno-heptose1-phosphate → PPi + ADP-D-glycero-D-manno-heptose in the cytosol. ATP:D-glycero-beta-D-manno-heptose 1-phosphate adenylyltransferase (EC 2.7.7.70), no gene assigned.
- ADP-D-glycero-D-manno-heptose → ADP-L-glycero-D-manno-heptose in the cytosol. ADP-D-glycero-D-manno-heptose 6-epimerase (EC 5.1.3.20), no gene assigned.

Subsystem: Lipopolysaccharide biosynthesis